reconB (resendislab/Modeling_Heterogeneity_Cancer_Metabolism_MICOM): Galactose metabolism
Organism: Homo sapiens
4 reactions and 4 genes.

- ATP(4-) + D-galactose => ADP(3-) + H+ + alpha-D-galactose 1-phosphate(2-) in the cytoplasm. galactokinase (EC 2.7.1.6), encoded by GALK1 or GALK2. PMID 4371022. INVALID ECO TERM: IFH
- H+ + UTP(4-) + alpha-D-galactose 1-phosphate(2-) <=> UDP-D-galactose(2-) + diphosphate(3-) in the cytoplasm. galactose-1-phosphate uridylyltransferase (EC 2.7.7.12), encoded by GALT. PMID 1427861.
- UDP-D-glucose(2-) <=> UDP-D-galactose(2-) in the cytoplasm. UDPglucose 4-epimerase (EC 5.1.3.2), encoded by GALE. PMID 11117433. used yeast system to overexpress gene to determine mutant kinetic properties
- alpha-D-galactose 1-phosphate(2-) + UDP-D-glucose(2-) <=> UDP-D-galactose(2-) + alpha-D-glucose 1-phosphate(2-) in the cytoplasm. UDPglucose--hexose-1-phosphate uridylyltransferase (EC 2.7.7.12), encoded by GALT. PMID 12923184.

Genes: GALK1, GALK2, GALT, GALE